One subsystem of miBC2022_Anaerocaecibacter_muris_CLA_AA_M11-draft (thh32/MiMiC2), a genome-scale metabolic model of an organism or community that the file does not name: 5 reactions and 1 gene.

- Glucose-1-phosphate <=> D-glucose-6-phosphate in the cytosol. alpha-D-Glucose 1-phosphate 1,6-phosphomutase (EC 5.4.2.2, 2.7.5.1), encoded by NODE_2_length_399085_cov_448.486211_287121_288575. KEGG R08639; MetaNetX MNXR102548.
- Ribose 1-phosphate <=> ribose-5-phosphate in the cytosol. D-Ribose 1,5-phosphomutase (EC 5.4.2.2, 2.7.5.1), encoded by NODE_2_length_399085_cov_448.486211_287121_288575. MetaNetX MNXR106810.
- alpha-D-Hexose 1-phosphate <=> alpha-D-Hexose 6-phosphate in the cytosol. alpha-D-Hexose 1-phosphate 1,6-phosphomutase (EC 5.4.2.2, 2.7.5.1), encoded by NODE_2_length_399085_cov_448.486211_287121_288575. KEGG R03319; MetaNetX MNXR108091.
- Glucose-1-phosphate <=> beta-D-Glucose 6-phosphate in the cytosol. alpha-D-glucose 1,6-phosphomutase (EC 5.4.2.2, 2.7.5.1), encoded by NODE_2_length_399085_cov_448.486211_287121_288575.
- Ribose 1-phosphate <=> alpha-D-Ribose 5-phosphate in the cytosol. D-Ribose 1,5-phosphomutase (EC 5.4.2.2, 2.7.5.1), encoded by NODE_2_length_399085_cov_448.486211_287121_288575.

Subsystem: glucose and glucose-1-phosphate degradation